KBase model GCF_000011325.1: One carbon pool by folate
Organism: Corynebacterium glutamicum ATCC 13032
7 reactions and 4 genes.
The model file names no subsystems; reactions are grouped by the subsystem or pathway that their identifiers have in BiGG, VMH, KEGG or MetaCyc, so a group may be only a fragment of its pathway.

reaction | equation | compartment | EC | gene rule | PMID
rxn00910_c0: 5-methyltetrahydrofolate:NADP+ oxidoreductase | NADP + 5-Methyltetrahydrofolate <-> NADPH + H+ + 5-10-Methylenetetrahydrofolate | cytosol | 1.5.1.20 | metF | -
rxn00907_c0: 5,10-methylenetetrahydrofolate:NADP+ oxidoreductase | NADP + 5-10-Methylenetetrahydrofolate <-> NADPH + 5-10-Methenyltetrahydrofolate | cytosol | 1.5.1.5 | CGL_RS03240 | -
rxn01211_c0: 5,10-Methenyltetrahydrofolate 5-hydrolase(decyclizing) | H2O + 5-10-Methenyltetrahydrofolate <-> H+ + 10-Formyltetrahydrofolate | cytosol | 3.5.4.9 | CGL_RS03240 | -
rxn04954_c0: 5-methyltetrahydrofolate:NAD+ oxidoreductase | NAD + 5-Methyltetrahydrofolate <-> NADH + H+ + 5-10-Methylenetetrahydrofolate | cytosol | 1.5.1.20 | metF | -
rxn01653_c0: 5-Formyltetrahydrofolate cyclo-ligase (ADP-forming) | ATP + 5-Formyltetrahydrofolate -> ADP + Phosphate + 5-10-Methenyltetrahydrofolate | cytosol | 6.3.3.2 | CGL_RS04425 | -
rxn00686_c0: 5,6,7,8-Tetrahydrofolate:NADP+ oxidoreductase | NADP + Tetrahydrofolate <-> NADPH + H+ + Dihydrofolate | cytosol | 1.5.1.3 | CGL_RS04240 | -
rxn01602_c0: Dihydrofolate:NADP+ oxidoreductase | NADP + Dihydrofolate <-> NADPH + H+ + Folate | cytosol | 1.5.1.3 | CGL_RS04240 | -

Genes: metF, CGL_RS03240, CGL_RS04425, CGL_RS04240